Thiamine metabolism in Escherichia coli KTE169
Subsystem of AGORA2 Escherichia coli KTE169, a genome-scale metabolic model of Escherichia coli KTE169, version 2.01. It holds 15 reactions and 23 genes.

reaction | equation | compartment | EC | gene rule | PMID
AHMMPS: 4-amino-5-hydroxymethyl-2-methylpyrimidine synthetase | 5-amino-1-(5-phospho-D-ribosyl)imidazole + H2O → 4-Amino-5-hydroxymethyl-2-methylpyrimidine + glycolaldehyde + 0.5 O2 + phosphate | cytosol | - | A31M_RS22750 | -
HMPK1: hydroxymethylpyrimidine kinase (ATP) | 4-Amino-5-hydroxymethyl-2-methylpyrimidine + ATP → 4-Amino-2-methyl-5-phosphomethylpyrimidine + ADP + H+ | cytosol | 2.7.1.49 | A31M_RS09910 | -
PMPK: phosphomethylpyrimidine kinase | 4-Amino-2-methyl-5-phosphomethylpyrimidine + ATP → 2-Methyl-4-amino-5-hydroxymethylpyrimidine diphosphate + ADP | cytosol | 2.7.4.7 | 1182736.3.2363_18.peg | -
TMPPP: thiamine-phosphate diphosphorylase | 2-Methyl-4-amino-5-hydroxymethylpyrimidine diphosphate + 4-Methyl-5-(2-phosphoethyl)-thiazole + H+ → Diphosphate + Thiamin monophosphate | cytosol | 2.5.1.3 | A31M_RS22755 | -
THMP: Thiamin Phosphatase | H2O + Thiamin monophosphate → phosphate + Thiamin | cytosol | 3.1.3.1, 3.1.3.100, 3.1.3.2 | WP_001350296.1 | -
TMK: thiamine kinase | ATP + Thiamin → ADP + H+ + Thiamin monophosphate | cytosol | 2.7.1.89 | A31M_RS14920 or WP_001116598.1 | -
TMPK: thiamine-phosphate kinase | ATP + Thiamin monophosphate → ADP + Thiamine diphosphate | cytosol | 2.7.4.16 | WP_000742109.1 or A31M_RS18665 | -
TMPPP_1: Thiamine-phosphate diphosphorylase | 2-Methyl-4-amino-5-hydroxymethylpyrimidine diphosphate + 4-Methyl-5-[2-(phosphonooxy)ethyl]-1,3-thiazole-2-carboxylate + 2 H+ ⇌ CO2 + Diphosphate + Thiamin monophosphate | cytosol | - | 1182736.3.4448_5.peg | -
TMN: thiaminase | H2O + Thiamin → 4-Amino-5-hydroxymethyl-2-methylpyrimidine + 4-Methyl-5-(2-hydroxyethyl)-thiazole + H+ | cytosol | 3.5.99.2 | A31M_RS17370 or WP_000766886.1 or WP_001237072.1 | -
HETZK: hydroxyethylthiazole kinase | 4-Methyl-5-(2-hydroxyethyl)-thiazole + ATP → 4-Methyl-5-(2-phosphoethyl)-thiazole + ADP + H+ | cytosol | 2.7.1.50 | A31M_RS09905 or WP_001195616.1 | -
AMPMS2: 4-amino-2-methyl-5-phosphomethylpyrimidine synthetase | 5-amino-1-(5-phospho-D-ribosyl)imidazole + H2O + NAD+ → 4-Amino-2-methyl-5-phosphomethylpyrimidine + 2 Formate + 3 H+ + NADH | cytosol | - | - | -
AMPMS3: 4-amino-2-methyl-5-phosphomethylpyrimidine synthetase | 5-amino-1-(5-phospho-D-ribosyl)imidazole + S-Adenosyl-L-methionine → 4-Amino-2-methyl-5-phosphomethylpyrimidine + carbon monoxide + 5-Deoxyadenosine + Formate + 2 H+ + L-methionine | cytosol | - | 1182736.3.4449_16.peg | -
THII: tRNA uracil 4-sulfurtransferase | Adenylyl-[ThiS protein] + S-sulfanylcysteine-[IscS protein] + NADPH ⇌ AMP + HS-[IscS protein] + NADP+ + Thiocarboxy-[ThiS protein] | cytosol | - | 1182736.3.504_15.peg | -
DXYTST: Thiazole synthase | 1-deoxy-D-xylulose 5-phosphate + Iminoglycine + Thiocarboxy-[ThiS protein] ⇌ 2-[(2R,5Z)-2-Carboxy-4-methylthiazol-5(2H)-ylidene]ethyl phosphate + 2 H2O + H+ + [ThiS protein] | cytosol | - | 1182736.3.4445.peg | -
THZPSN: thiazole phosphate synthesis | ATP + L-cysteine + 1-deoxy-D-xylulose 5-phosphate + L-tyrosine → 4-Hydroxy-benzyl alcohol + 4-Methyl-5-(2-phosphoethyl)-thiazole + L-alanine + AMP + CO2 + H2O + H+ + Diphosphate | cytosol | - | unknown gene and A31M_RS22760 and unknown gene and (WP_001166248.1 or A31M_RS22765) and WP_000144575.1 and A31M_RS22770 | -

Genes: A31M_RS22750, 1182736.3.4449_16.peg, 1182736.3.4445.peg, A31M_RS09905, WP_001195616.1, A31M_RS09910, 1182736.3.2363_18.peg, 1182736.3.504_15.peg, WP_001350296.1, A31M_RS22760, WP_001166248.1, A31M_RS22765, WP_000144575.1, A31M_RS22770, A31M_RS14920, WP_001116598.1, A31M_RS17370, WP_000766886.1, WP_001237072.1, WP_000742109.1, A31M_RS18665, A31M_RS22755, 1182736.3.4448_5.peg